One subsystem of EMBL GEMs Corynebacterium pseudodiphtheriticum DSM 44287, a genome-scale metabolic model of Corynebacterium pseudodiphtheriticum DSM 44287: 104 reactions and 82 genes.
The model file names no subsystems; reactions are grouped by the subsystem or pathway that their identifiers have in BiGG, VMH, KEGG or MetaCyc, so a group may be only a fragment of its pathway.

1. 4-aminobenzoate synthase, EC 4.1.3.38
   4-amino-4-deoxychorismate => 4-Aminobenzoate + H+ + Pyruvate  (cytosol)
   Genes: WP_023019411.1 or WP_027018065.1

2. Dihydropteroate synthase, EC 2.5.1.15
   4-Aminobenzoate + 6-hydroxymethyl-dihydropterin pyrophosphate => Dihydropteroate + Diphosphate  (cytosol)
   Genes: WP_027017716.1 or WP_027018207.1

3. Dihydrofolate synthase, EC 6.3.2.17
   ATP + Dihydropteroate + L-Glutamate => ADP + 7,8-Dihydrofolate + H+ + Phosphate  (cytosol)
   Genes: WP_027018012.1

4. Dihydrofolate reductase, EC 1.5.1.3
   7,8-Dihydrofolate + H+ + NADPH <=> NADP+ + 5,6,7,8-Tetrahydrofolate  (cytosol)
   Genes: WP_024272651.1

5. 1-deoxy-D-xylulose 5-phosphate synthase, EC 2.2.1.7
   Glyceraldehyde 3-phosphate + H+ + Pyruvate => CO2 + 1-deoxy-D-xylulose 5-phosphate  (cytosol)
   Genes: WP_023019383.1

6. 1-deoxy-D-xylulose reductoisomerase, EC 1.1.1.267
   1-deoxy-D-xylulose 5-phosphate + H+ + NADPH => 2-C-methyl-D-erythritol 4-phosphate + NADP+  (cytosol)
   Genes: WP_081820580.1

7. 2-C-methyl-D-erythritol 4-phosphate cytidylyltransferase, EC 2.7.7.60
   2-C-methyl-D-erythritol 4-phosphate + CTP + H+ => 4-(cytidine 5'-diphospho)-2-C-methyl-D-erythritol + Diphosphate  (cytosol)

8. 4-(cytidine 5'-diphospho)-2-C-methyl-D-erythritol kinase, EC 2.7.1.148
   4-(cytidine 5'-diphospho)-2-C-methyl-D-erythritol + ATP => 2-phospho-4-(cytidine 5'-diphospho)-2-C-methyl-D-erythritol + ADP + H+  (cytosol)
   Genes: WP_027017658.1

9. 2-C-methyl-D-erythritol 2,4-cyclodiphosphate synthase, EC 4.6.1.12
   2-phospho-4-(cytidine 5'-diphospho)-2-C-methyl-D-erythritol => 2-C-methyl-D-erythritol 2,4-cyclodiphosphate + CMP  (cytosol)
   Genes: WP_027018187.1

10. 2C-methyl-D-erythritol 2,4 cyclodiphosphate dehydratase
   2-C-methyl-D-erythritol 2,4-cyclodiphosphate + NADH => 1-hydroxy-2-methyl-2-(E)-butenyl 4-diphosphate + H2O + NAD+  (cytosol)
   Genes: WP_027017862.1

11. 1-hydroxy-2-methyl-2-(E)-butenyl 4-diphosphate reductase (dmpp), EC 1.17.1.2
   H+ + 1-hydroxy-2-methyl-2-(E)-butenyl 4-diphosphate + NADH => Dimethylallyl diphosphate + H2O + NAD+  (cytosol)
   Genes: WP_023019693.1 or WP_027017819.1

12. Dimethylallyltranstransferase, EC 2.5.1.1
   Dimethylallyl diphosphate + Isopentenyl diphosphate => Geranyl diphosphate + Diphosphate  (cytosol)
   Genes: WP_081820632.1

13. Geranyltranstransferase, EC 2.5.1.10
   Geranyl diphosphate + Isopentenyl diphosphate => Farnesyl diphosphate + Diphosphate  (cytosol)
   Genes: WP_021352992.1 or WP_081820632.1

14. Octaprenyl pyrophosphate synthase, EC 2.5.1.90
   Farnesyl diphosphate + 5 Isopentenyl diphosphate => All-trans-Octaprenyl diphosphate + 5 Diphosphate  (cytosol)
   Genes: WP_021352096.1

15. 1,4-dihydroxy-2-naphthoate octaprenyltransferase
   1,4-Dihydroxy-2-naphthoate + All-trans-Octaprenyl diphosphate => 2-Demethylmenaquinone 8 + CO2 + H+ + Diphosphate  (cytosol)
   Genes: WP_027017500.1

16. S-adenosylmethione:2-demethylmenaquinone methyltransferase
   2-Demethylmenaquinone 8 + S-Adenosyl-L-methionine => S-Adenosyl-L-homocysteine + H+ + Menaquinone 8  (cytosol)
   Genes: WP_027017664.1

17. 1-hydroxy-2-methyl-2-(E)-butenyl 4-diphosphate reductase (ipdp), EC 1.17.1.2
   H+ + 1-hydroxy-2-methyl-2-(E)-butenyl 4-diphosphate + NADH => H2O + Isopentenyl diphosphate + NAD+  (cytosol)
   Genes: WP_023019693.1 or WP_027017819.1

18. Thiazole phosphate synthesis
   ATP + L-Cysteine + 1-deoxy-D-xylulose 5-phosphate + L-Tyrosine => 4-Methyl-5-(2-phosphoethyl)-thiazole + L-Alanine + AMP + CO2 + H+ + H2O + Diphosphate + 4-Hydroxy-benzyl alcohol  (cytosol)
   Genes: WP_027017849.1 or WP_081820594.1

19. Thiamine-phosphate diphosphorylase, EC 2.5.1.3
   2-Methyl-4-amino-5-hydroxymethylpyrimidine diphosphate + 4-Methyl-5-(2-phosphoethyl)-thiazole + H+ => Diphosphate + Thiamin monophosphate  (cytosol)

20. Thiamine-phosphate kinase, EC 2.7.4.16
   ATP + Thiamin monophosphate => ADP + Thiamine diphosphate  (cytosol)
   Genes: WP_027017791.1

21. 2-oxoglutarate decarboxylase, EC 4.1.1.71
   2-Oxoglutarate + H+ + Thiamine diphosphate => CO2 + Succinate semialdehyde-thiamin diphosphate anion  (cytosol)
   Genes: WP_051619196.1

22. 2-succinyl-6-hydroxy-2,4-cyclohexadiene 1-carboxylate synthase
   Isochorismate + Succinate semialdehyde-thiamin diphosphate anion => 2-Succinyl-6-hydroxy-2,4-cyclohexadiene-1-carboxylate + Pyruvate + Thiamine diphosphate  (cytosol)
   Genes: WP_051619196.1

23. O-succinylbenzoate-CoA synthase, EC 4.2.1.113
   2-Succinyl-6-hydroxy-2,4-cyclohexadiene-1-carboxylate => H2O + O-Succinylbenzoate  (cytosol)
   Genes: WP_081820545.1

24. O-succinylbenzoate-CoA ligase, EC 6.2.1.26
   ATP + CoA + O-Succinylbenzoate => AMP + Diphosphate + O-Succinylbenzoyl-CoA  (cytosol)
   Genes: WP_035000465.1

25. Naphthoate synthase, EC 4.1.3.36
   O-Succinylbenzoyl-CoA => CoA + 1,4-Dihydroxy-2-naphthoate  (cytosol)
   Genes: WP_027017502.1

26. Thiamin pyrophosphatase, EC 3.6.1.15
   H2O + Thiamine diphosphate => H+ + Phosphate + Thiamin monophosphate  (cytosol)
   Genes: WP_027018151.1

27. 4-amino-2-methyl-5-phosphomethylpyrimidine synthetase
   5-amino-1-(5-phospho-D-ribosyl)imidazole + H2O => 4-Amino-2-methyl-5-phosphomethylpyrimidine + 2 Formate + 4 H+  (cytosol)
   Genes: WP_027018026.1

28. Phosphomethylpyrimidine kinase, EC 2.7.4.7
   4-Amino-2-methyl-5-phosphomethylpyrimidine + ATP => 2-Methyl-4-amino-5-hydroxymethylpyrimidine diphosphate + ADP  (cytosol)
   Genes: WP_035000409.1

29. 2-Methyl-4-amino-5-hydroxymethylpyrimidine diphosphatase
   2-Methyl-4-amino-5-hydroxymethylpyrimidine diphosphate + H2O => 4-Amino-2-methyl-5-phosphomethylpyrimidine + H+ + Phosphate  (cytosol)
   Genes: WP_027018151.1

30. 4-amino-2-methyl-5-phosphomethylpyrimidine synthetase
   5-amino-1-(5-phospho-D-ribosyl)imidazole + H2O + NAD+ => 4-Amino-2-methyl-5-phosphomethylpyrimidine + 2 Formate + 3 H+ + NADH  (cytosol)
   Genes: WP_027018026.1

31. Aspartate 1-decarboxylase, EC 4.1.1.15
   L-Aspartate + H+ => Beta-Alanine + CO2  (cytosol)
   Genes: WP_027018354.1

32. Pantothenate synthase, EC 6.3.2.1
   Beta-Alanine + ATP + (R)-Pantoate => AMP + H+ + (R)-Pantothenate + Diphosphate  (cytosol)
   Genes: WP_081820602.1 or WP_081820627.1

33. Pantothenate kinase, EC 2.7.1.33
   ATP + (R)-Pantothenate => D-4'-Phosphopantothenate + ADP + H+  (cytosol)
   Genes: coaA

34. Phosphopantothenate-cysteine ligase, EC 6.3.2.5
   D-4'-Phosphopantothenate + CTP + L-Cysteine => N-((R)-4-Phosphopantothenoyl)-L-cysteine + CMP + H+ + Diphosphate  (cytosol)
   Genes: WP_023019427.1

35. Phosphopantothenoylcysteine decarboxylase, EC 4.1.1.36
   N-((R)-4-Phosphopantothenoyl)-L-cysteine + H+ => CO2 + Pantetheine 4'-phosphate  (cytosol)
   Genes: WP_023019427.1

36. Pantetheine-phosphate adenylyltransferase, EC 2.7.7.3
   ATP + H+ + Pantetheine 4'-phosphate => Dephospho-CoA + Diphosphate  (cytosol)
   Genes: WP_023019581.1

37. Dephospho-CoA kinase, EC 2.7.1.24
   ATP + Dephospho-CoA => ADP + CoA + H+  (cytosol)
   Genes: WP_027017820.1

38. L-aspartate oxidase, EC 1.4.3.16
   L-Aspartate + O2 => H+ + Hydrogen peroxide + Iminoaspartate  (cytosol)

39. Quinolinate synthase, EC 2.5.1.72
   Dihydroxyacetone phosphate + Iminoaspartate => 2 H2O + Phosphate + Quinolinate  (cytosol)
   Genes: WP_051619264.1

40. Nicotinate-nucleotide diphosphorylase (carboxylating), EC 2.4.2.19
   2 H+ + 5-Phospho-alpha-D-ribose 1-diphosphate + Quinolinate => CO2 + Nicotinate D-ribonucleotide + Diphosphate  (cytosol)
   Genes: WP_023019723.1

41. Biotin synthase (ala-L producing)
   L-Cysteine + Dethiobiotin => L-Alanine + Biotin + 2 H+  (cytosol)
   Genes: bioB

42. Biotin synthase, EC 2.8.1.6
   Dethiobiotin + 2 Sulfur <=> Biotin + Hydrogen sulfide  (cytosol)
   Genes: bioB

43. Cyclic pyranopterin monophosphate synthase, EC 4.1.99.18
   GTP + H2O => Cyclic pyranopterin monophosphate + Diphosphate  (cytosol)
   Genes: WP_021353089.1 and WP_027017745.1

44. Molybdopterin synthase
   Cyclic pyranopterin monophosphate + Cu2+ + 2 MoaD Protein with thiocarboxylate => 5 H+ + 2 MoaD Protein with carboxylate + Molybdopterin  (cytosol)

45. Molybdopterin synthase sulfurylase
   ATP + H+ + MoaD Protein with carboxylate => MoaD Protein with bound AMP + Diphosphate  (cytosol)
   Genes: WP_027017743.1

46. MoaD sulfuration (nadh, assumed)
   IscS with bound sulfur + MoaD Protein with bound AMP + NADH => AMP + IscS sulfur acceptor protein + MoaD Protein with thiocarboxylate + NAD+  (cytosol)

47. ISC Cysteine desulfuration
   L-Cysteine + IscS sulfur acceptor protein => L-Alanine + IscS with bound sulfur  (cytosol)
   Genes: WP_021353114.1

48. Molybdopterin adenylyltransferase, EC 2.7.7.75
   ATP + H+ + Molybdopterin => Adenylated molybdopterin + Diphosphate  (cytosol)
   Genes: WP_081820565.1

49. Bis-molybdenum cofactor synthase
   Molybdenum cofactor + Adenylated molybdopterin => AMP + Bis-molybdenum cofactor + Cu2+  (cytosol)
   Genes: WP_021352800.1

50. Bis-molybdopterin guanine dinucleotide synthase (single GDP)
   Bis-molybdenum cofactor + GTP + H+ => Bis-molybdopterin mono-guanine dinucleotide + Diphosphate  (cytosol)
   Genes: WP_051619244.1

51. Bis-molybdopterin guanine dinucleotide synthase
   Bis-molybdopterin mono-guanine dinucleotide + GTP + H+ => Bis-molybdopterin guanine dinucleotide + Diphosphate  (cytosol)
   Genes: WP_051619244.1

52. Molybdenum cofactor synthase
   2 H+ + Molybdate + Adenylated molybdopterin => AMP + Cu2+ + H2O + Molybdenum cofactor  (cytosol)
   Genes: WP_021352800.1

53. 3,4-Dihydroxy-2-butanone-4-phosphate synthase, EC 4.1.99.12
   D-Ribulose 5-phosphate => 3,4-dihydroxy-2-butanone 4-phosphate + Formate + H+  (cytosol)

54. Riboflavin synthase, EC 2.5.1.78
   4-(1-D-Ribitylamino)-5-aminouracil + 3,4-dihydroxy-2-butanone 4-phosphate => 6,7-Dimethyl-8-(1-D-ribityl)lumazine + 2 H2O + Phosphate  (cytosol)
   Genes: WP_023019431.1 and WP_023019433.1

55. Riboflavin synthase, EC 2.5.1.9
   2 6,7-Dimethyl-8-(1-D-ribityl)lumazine => 4-(1-D-Ribitylamino)-5-aminouracil + Riboflavin  (cytosol)
   Genes: WP_023019431.1 and WP_023019433.1

56. Riboflavin kinase, EC 2.7.1.26
   ATP + Riboflavin => ADP + FMN + H+  (cytosol)
   Genes: WP_021352651.1

57. FMN adenylyltransferase, EC 2.7.7.2
   ATP + FMN + H+ => FAD + Diphosphate  (cytosol)
   Genes: WP_021352651.1

58. FMN reductase, EC 1.5.1.42
   FMN + H+ + NADH => Reduced FMN + NAD+  (cytosol)
   Genes: WP_027017413.1 or WP_027017672.1

59. FMN reductase, EC 1.5.1.39
   FMN + H+ + NADPH => Reduced FMN + NADP+  (cytosol)
   Genes: WP_027017672.1

60. Erythrose 4-phosphate dehydrogenase, EC 1.2.1.72
   D-Erythrose 4-phosphate + H2O + NAD+ <=> 4-Phospho-D-erythronate + 2 H+ + NADH  (cytosol)
   Genes: WP_027017940.1

61. Erythronate 4-phosphate (4per) dehydrogenase, EC 1.1.1.290
   4-Phospho-D-erythronate + NAD+ <=> H+ + NADH + 2-Oxo-3-hydroxy-4-phosphobutanoate  (cytosol)

62. O-Phospho-4-hydroxy-L-threonine:2-oxoglutarate aminotransferase, EC 2.6.1.52
   L-Glutamate + 2-Oxo-3-hydroxy-4-phosphobutanoate <=> 2-Oxoglutarate + O-Phospho-4-hydroxy-L-threonine  (cytosol)
   Genes: WP_023019800.1

63. GDP diphosphokinase, EC 2.7.6.5
   ATP + GDP => AMP + H+ + Guanosine 3',5'-bis(diphosphate)  (cytosol)

64. Guanosine-3',5'-bis(diphosphate) 3'-diphosphatase, EC 3.1.7.2
   H2O + Guanosine 3',5'-bis(diphosphate) => GDP + Diphosphate  (cytosol)
   Genes: WP_023019721.1

65. Glutathione oxidoreductase, EC 1.8.1.7
   Oxidized glutathione + H+ + NADPH <=> 2 Reduced glutathione + NADP+  (cytosol)
   Genes: WP_027017865.1

66. GTP cyclohydrolase I, EC 3.5.4.16
   GTP + H2O => 2-Amino-4-hydroxy-6-(erythro-1,2,3-trihydroxypropyl)dihydropteridine triphosphate + Formate + H+  (cytosol)
   Genes: WP_023018416.1

67. Dihydroneopterin triphosphate pyrophosphatase, EC 3.6.1.67
   2-Amino-4-hydroxy-6-(erythro-1,2,3-trihydroxypropyl)dihydropteridine triphosphate + H2O => Dihydroneopterin monophosphate + H+ + Diphosphate  (cytosol)
   Genes: WP_027017727.1

68. Dihydroneopterin monophosphate dephosphorylase, EC 3.6.1.-
   Dihydroneopterin monophosphate + H2O => Dihydroneopterin + Phosphate  (cytosol)
   Genes: WP_027017727.1 or WP_081820621.1

69. Dihydroneopterin aldolase reversible, EC 4.1.2.25
   Dihydroneopterin <=> 6-hydroxymethyl dihydropterin + Glycolaldehyde  (cytosol)
   Genes: WP_027018206.1

70. 6-hydroxymethyl-dihydropterin pyrophosphokinase, EC 2.7.6.3
   6-hydroxymethyl dihydropterin + ATP => 6-hydroxymethyl-dihydropterin pyrophosphate + AMP + H+  (cytosol)

71. GTP cyclohydrolase II (25drapp), EC 3.5.4.25
   GTP + 3 H2O => 2,5-Diamino-6-(ribosylamino)-4-(3H)-pyrimidinone 5'-phosphate + Formate + 2 H+ + Diphosphate  (cytosol)

72. Diaminohydroxyphosphoribosylaminopryrimidine deaminase (25drapp), EC 3.5.4.26
   2,5-Diamino-6-(ribosylamino)-4-(3H)-pyrimidinone 5'-phosphate + H+ + H2O => 5-Amino-6-(5'-phosphoribosylamino)uracil + Ammonium  (cytosol)
   Genes: WP_023019430.1

73. 5-amino-6-(5-phosphoribosylamino)uracil reductase, EC 1.1.1.193
   5-Amino-6-(5'-phosphoribosylamino)uracil + H+ + NADPH => 5-Amino-6-(5'-phosphoribitylamino)uracil + NADP+  (cytosol)
   Genes: WP_081820586.1

74. Pyrimidine phosphatase, EC 3.1.3.-
   5-Amino-6-(5'-phosphoribitylamino)uracil + H2O => 4-(1-D-Ribitylamino)-5-aminouracil + Phosphate  (cytosol)

75. GTP diphosphokinase, EC 2.7.6.5
   ATP + GTP => AMP + Guanosine 3'-diphosphate 5'-triphosphate + H+  (cytosol)
   Genes: WP_027017917.1

76. Guanosine 3'-diphosphate 5'-triphosphate 3'-diphosphatase, EC 3.1.7.2
   Guanosine 3'-diphosphate 5'-triphosphate + H2O => GTP + Diphosphate  (cytosol)
   Genes: WP_023019721.1

77. Hydroxymethylpyrimidine kinase (ATP), EC 2.7.1.49
   4-Amino-5-hydroxymethyl-2-methylpyrimidine + ATP => 4-Amino-2-methyl-5-phosphomethylpyrimidine + ADP + H+  (cytosol)
   Genes: WP_034645927.1 or WP_035000409.1

78. Isochorismate synthase, EC 5.4.4.2
   Chorismate <=> Isochorismate  (cytosol)
   Genes: WP_027017772.1

79. 3-methyl-2-oxobutanoate hydroxymethyltransferase, EC 2.1.2.11
   3-Methyl-2-oxobutanoate + H2O + 5,10-Methylenetetrahydrofolate => 2-Dehydropantoate + 5,6,7,8-Tetrahydrofolate  (cytosol)
   Genes: WP_027018014.1

80. 2-dehydropantoate 2-reductase, EC 1.1.1.169
   2-Dehydropantoate + H+ + NADPH => NADP+ + (R)-Pantoate  (cytosol)

81. NAD diphosphatase, EC 3.6.1.9
   H2O + NAD+ => AMP + 2 H+ + NMN  (cytosol)
   Genes: WP_035000583.1

82. NMN nucleosidase, EC 3.2.2.14
   H2O + NMN => H+ + Nicotinamide + Alpha-D-Ribose 5-phosphate  (cytosol)

83. Nicotinamidase, EC 3.5.1.19
   H2O + Nicotinamide => Nicotinate + Ammonium  (cytosol)
   Genes: WP_027018039.1

84. Nicotinic acid mononucleotide pyrophosphorylase, EC 6.3.4.21
   ATP + H2O + Nicotinate + 5-Phospho-alpha-D-ribose 1-diphosphate => ADP + Nicotinate D-ribonucleotide + Phosphate + Diphosphate  (cytosol)
   Genes: WP_023018331.1

85. NAD kinase, EC 2.7.1.23
   ATP + NAD+ => ADP + H+ + NADP+  (cytosol)
   Genes: WP_027017325.1

86. NAD synthase (nh3), EC 6.3.1.5
   ATP + Deamino-NAD+ + Ammonium => AMP + H+ + NAD+ + Diphosphate  (cytosol)
   Genes: WP_081820606.1

87. Coproporphyrinogen oxidase (O2 required), EC 1.3.3.3
   Coproporphyrinogen III + 2 H+ + O2 => 2 CO2 + 2 H2O + Protoporphyrinogen IX  (cytosol)
   Genes: WP_035000519.1

88. Protoporphyrinogen oxidase (aerobic), EC 1.3.3.4
   1.5 O2 + Protoporphyrinogen IX => 3 H2O + Protoporphyrin  (cytosol)
   Genes: WP_027017492.1 or WP_027017748.1

89. Ferrochelatase, EC 4.99.1.1
   Fe2+ + Protoporphyrin => 2 H+ + Protoheme  (cytosol)
   Genes: WP_021353926.1

90. Iron-sulfur cluster damage (peroxide, spontaneous)
   2 [4Fe-4S] iron-sulfur cluster + 2 H+ + Hydrogen peroxide => 2 [3Fe-4S] damaged iron-sulfur cluster + 2 Fe3+ + 2 H2O  (cytosol)
   Genes: none (spontaneous)

91. Iron-sulfur cluster repair
   [3Fe-4S] damaged iron-sulfur cluster + Fe2+ => [4Fe-4S] iron-sulfur cluster  (cytosol)
   Genes: WP_051619157.1

92. Glutamate-1-semialdehyde aminotransferase, EC 5.4.3.8
   L-Glutamate 1-semialdehyde <=> 5-Amino-4-oxopentanoate  (cytosol)
   Genes: WP_027017493.1

93. Porphobilinogen synthase, EC 4.2.1.24
   2 5-Amino-4-oxopentanoate => H+ + 2 H2O + Porphobilinogen  (cytosol)
   Genes: WP_027017491.1

94. Hydroxymethylbilane synthase, EC 4.3.1.8
   H2O + 4 Porphobilinogen => Hydroxymethylbilane + 4 Ammonium  (cytosol)
   Genes: WP_027017490.1

95. Uroporphyrinogen-III synthase, EC 4.2.1.75
   Hydroxymethylbilane => H2O + Uroporphyrinogen III  (cytosol)
   Genes: WP_051619191.1

96. Uroporphyrinogen decarboxylase (uroporphyrinogen III), EC 4.1.1.37
   4 H+ + Uroporphyrinogen III => 4 CO2 + Coproporphyrinogen III  (cytosol)
   Genes: WP_051619193.1

97. Glutamyl-tRNA reductase, EC 1.2.1.70
   L-Glutamyl-tRNA(Glu) + H+ + NADPH => L-Glutamate 1-semialdehyde + NADP+ + TRNA (Glu)  (cytosol)
   Genes: WP_051619190.1

98. Glutamyl-tRNA synthetase, EC 6.1.1.24
   ATP + L-Glutamate + TRNA (Glu) => AMP + L-Glutamyl-tRNA(Glu) + Diphosphate  (cytosol)
   Genes: WP_027017388.1

99. Hypothetical enyme, EC 3.1.3.74
   H2O + Pyridoxamine 5'-phosphate => Phosphate + Pyridoxamine  (cytosol)

100. Pyridoxamine kinase, EC 2.7.1.35
   ATP + Pyridoxamine => ADP + H+ + Pyridoxamine 5'-phosphate  (cytosol)
   Genes: WP_034645927.1

101. Pyridoxine 5-phosphate phosphatase, EC 3.1.3.74
   H2O + Pyridoxine 5'-phosphate => Phosphate + Pyridoxine  (cytosol)
   Genes: WP_027017418.1 or WP_034645927.1

102. Pyridoxine kinase, EC 2.7.1.35
   ATP + Pyridoxine => ADP + H+ + Pyridoxine 5'-phosphate  (cytosol)
   Genes: WP_034645927.1

103. Pyridoxal kinase, EC 2.7.1.35
   ATP + Pyridoxal => ADP + H+ + Pyridoxal 5'-phosphate  (cytosol)
   Genes: WP_034645927.1

104. Pyridoxal 5-phosphate phosphatase, EC 3.1.3.74
   H2O + Pyridoxal 5'-phosphate => Phosphate + Pyridoxal  (cytosol)
   Genes: WP_027017418.1 or WP_034645927.1

Subsystem: Cofactor and Prosthetic Group Biosynthesis